S1SBMLmodel (Benjamin-Reyes-S/MitoCore-curation-workflow): Malate aspartate shuttle
Organism: Homo sapiens
13 reactions and 7 genes.

- H [cytosol] + Proton Motive Force [cytosol] + L-Glutamate [cytosol] + L-Aspartate [mitochondrion] → H [mitochondrion] + Proton Motive Force [mitochondrion] + L-Glutamate [mitochondrion] + L-Aspartate [cytosol]. ASPGLUmB MitoCore Glutamate/Aspartate Antiporter (AGC1) - glutamate (in) for aspartate (out), encoded by SLC25A12 or SLC25A13.
- 2-Oxoglutarate [cytosol] + L-Aspartate [cytosol] + 7.54216e-06 Pseudo-metabolite of protein ENSG00000120053 [sMOMENT] + 0.00034881 prot_pool pseudometabolite for unmeasured proteins [autoPACMEN] → L-Glutamate [cytosol] + Oxaloacetate [cytosol] + arm reaction metabolite for splitting of ASPTA forward [sMOMENT]. ASPTA L-Aspartate + 2-Oxoglutarate --> Oxaloacetate + L-Glutamate (EC 2.6.1.1, 2.6.1.19, 2.6.1.42, 2.6.1.5, 2.6.1.57), encoded by GOT1.
- L-Glutamate [cytosol] + Oxaloacetate [cytosol] + 2.44738e-06 Pseudo-metabolite of protein ENSG00000120053 [sMOMENT] + 0.000113186 prot_pool pseudometabolite for unmeasured proteins [autoPACMEN] → 2-Oxoglutarate [cytosol] + L-Aspartate [cytosol] + arm reaction metabolite for splitting of ASPTA [sMOMENT]. ASPTA L-Aspartate + 2-Oxoglutarate --> Oxaloacetate + L-Glutamate (EC 2.6.1.1, 2.6.1.19, 2.6.1.42, 2.6.1.5, 2.6.1.57), encoded by GOT1.
- 2-Oxoglutarate [cytosol] + (S)-Malate [mitochondrion] → 2-Oxoglutarate [mitochondrion] + (S)-Malate [cytosol]. AKGMALtm Malate - Oxoglutarate (OGC) Antiporter, encoded by SLC25A11.
- 2-Oxoglutarate [mitochondrion] + (S)-Malate [cytosol] → 2-Oxoglutarate [cytosol] + (S)-Malate [mitochondrion]. AKGMALtm Malate - Oxoglutarate (OGC) Antiporter, encoded by SLC25A11.
- 2-Oxoglutarate [cytosol] + L-Aspartate [cytosol] + 7.54216e-06 Pseudo-metabolite of protein ENSG00000125166 [sMOMENT] + 0.000358388 prot_pool pseudometabolite for unmeasured proteins [autoPACMEN] → L-Glutamate [cytosol] + Oxaloacetate [cytosol] + arm reaction metabolite for splitting of ASPTA forward [sMOMENT]. ASPTA L-Aspartate + 2-Oxoglutarate --> Oxaloacetate + L-Glutamate (EC 2.6.1.1, 2.6.1.19, 2.6.1.42, 2.6.1.5, 2.6.1.57), encoded by GOT2.
- L-Glutamate [cytosol] + Oxaloacetate [cytosol] + 2.44738e-06 Pseudo-metabolite of protein ENSG00000125166 [sMOMENT] + 0.000116295 prot_pool pseudometabolite for unmeasured proteins [autoPACMEN] → 2-Oxoglutarate [cytosol] + L-Aspartate [cytosol] + arm reaction metabolite for splitting of ASPTA [sMOMENT]. ASPTA L-Aspartate + 2-Oxoglutarate --> Oxaloacetate + L-Glutamate (EC 2.6.1.1, 2.6.1.19, 2.6.1.42, 2.6.1.5, 2.6.1.57), encoded by GOT2.
- H [cytosol] + NADH [cytosol] + Oxaloacetate [cytosol] + 8.63889e-05 prot_pool pseudometabolite for unmeasured proteins [autoPACMEN] → NAD [cytosol] + (S)-Malate [cytosol] + arm reaction metabolite for splitting of MDH [sMOMENT]. MDH (S)-Malate + NAD+ --> Oxaloacetate + NADH + H+ (EC 1.1.1.37, 1.1.1.27, 1.1.1.299, 1.1.1.82), encoded by MDH1B.
- NAD [cytosol] + (S)-Malate [cytosol] + 9.77516e-05 prot_pool pseudometabolite for unmeasured proteins [autoPACMEN] → H [cytosol] + NADH [cytosol] + Oxaloacetate [cytosol] + arm reaction metabolite for splitting of MDH forward [sMOMENT]. MDH (S)-Malate + NAD+ --> Oxaloacetate + NADH + H+ (EC 1.1.1.37, 1.1.1.27, 1.1.1.299, 1.1.1.82), encoded by MDH1B.
- H [cytosol] + NADH [cytosol] + Oxaloacetate [cytosol] + 1.47293e-06 Pseudo-metabolite of protein ENSG00000014641 [sMOMENT] + 5.3653e-05 prot_pool pseudometabolite for unmeasured proteins [autoPACMEN] → NAD [cytosol] + (S)-Malate [cytosol] + arm reaction metabolite for splitting of MDH [sMOMENT]. MDH (S)-Malate + NAD+ --> Oxaloacetate + NADH + H+ (EC 1.1.1.37, 1.1.1.27, 1.1.1.299, 1.1.1.82), encoded by MDH1.
- NAD [cytosol] + (S)-Malate [cytosol] + 1.66667e-06 Pseudo-metabolite of protein ENSG00000014641 [sMOMENT] + 6.071e-05 prot_pool pseudometabolite for unmeasured proteins [autoPACMEN] → H [cytosol] + NADH [cytosol] + Oxaloacetate [cytosol] + arm reaction metabolite for splitting of MDH forward [sMOMENT]. MDH (S)-Malate + NAD+ --> Oxaloacetate + NADH + H+ (EC 1.1.1.37, 1.1.1.27, 1.1.1.299, 1.1.1.82), encoded by MDH1.
- 2-Oxoglutarate [mitochondrion] + L-Aspartate [mitochondrion] + 7.54216e-06 Pseudo-metabolite of protein ENSG00000125166 [sMOMENT] + 0.000358388 prot_pool pseudometabolite for unmeasured proteins [autoPACMEN] → L-Glutamate [mitochondrion] + Oxaloacetate [mitochondrion]. ASPTAm L-Aspartate + 2-Oxoglutarate --> Oxaloacetate + L-Glutamate (EC 2.6.1.1, 2.6.1.19, 2.6.1.42, 2.6.1.5, 2.6.1.57), encoded by GOT2.
- L-Glutamate [mitochondrion] + Oxaloacetate [mitochondrion] + 2.44738e-06 Pseudo-metabolite of protein ENSG00000125166 [sMOMENT] + 0.000116295 prot_pool pseudometabolite for unmeasured proteins [autoPACMEN] → 2-Oxoglutarate [mitochondrion] + L-Aspartate [mitochondrion]. ASPTAm L-Aspartate + 2-Oxoglutarate --> Oxaloacetate + L-Glutamate (EC 2.6.1.1, 2.6.1.19, 2.6.1.42, 2.6.1.5, 2.6.1.57), encoded by GOT2.